1207470.4 (emmamglass/PATHGENN): Glycine, serine and threonine metabolism
Organism: Streptococcus pyogenes M1 476
7 reactions and 10 genes.
The model file names no subsystems; reactions are grouped by the subsystem or pathway that their identifiers have in BiGG, VMH, KEGG or MetaCyc, so a group may be only a fragment of its pathway.
Gene identifiers with a prefix, such as pmg:P9301_05411, appear to be sequence matches in KEGG and can belong to other species.

1. L-O-Phosphoserine phosphohydrolase, EC 3.1.3.3
   phosphoserine + H2O => Phosphate + L-Serine  (cytosol)
   Genes: pmg:P9301_05411 or obj:EIO64_02585

2. 5,10-Methylenetetrahydrofolate:glycine hydroxymethyltransferase, EC 2.1.2.1
   L-Serine + Tetrahydrofolate <=> 5-10-Methylenetetrahydrofolate + H2O + Glycine  (cytosol)
   Genes: spy:SPy_1145

3. L-Serine Ammonia-Lyase, EC 4.2.1.13, 4.3.1.17, 4.3.1.19
   L-Serine => NH3 + Pyruvate  (cytosol)
   Genes: spy:SPy_2189 or spy:SPy_2190

4. R09800, EC 3.5.4.44
   Ectoine + H2O <=> (2S)-2-acetamido-4-aminobutanoate  (cytosol)
   Genes: bcl:ABC0020 or cace:CACET_c38080

5. Aspartate-Semialdehyde Dehydrogenase, EC 1.2.1.11
   4-Phospho-L-aspartate + NADPH + H+ <=> NADP + Phosphate + L-Aspartate4-semialdehyde  (cytosol)
   Genes: kci:CKCE_0405

6. L-2,4-diaminobutyrate:2-oxoglutarate 4-aminotransferase, EC 2.6.1.-, 2.6.1.76
   L-Aspartate4-semialdehyde + L-Glutamate <=> 2-Oxoglutarate + L-2,4-Diaminobutyrate  (cytosol)
   Genes: thk:CCZ27_04215

7. dihydrolipoylprotein:NAD+ oxidoreductase, EC 1.8.1.4
   Dihydrolipolprotein + NAD <=> Lipoylprotein + NADH + H+  (cytosol)
   Genes: spy:SPy_1031